m9-EX_glyc_e:5.0-deletion_Ar1_Ar2Context_Model (extrevaro/e-merlin): Methionine Metabolism
Organism: Escherichia coli str. K-12 substr. MG1655
12 reactions and 14 genes.
The model file names no subsystems; reactions are grouped by the subsystem or pathway that their identifiers have in BiGG, VMH, KEGG or MetaCyc, so a group may be only a fragment of its pathway.

1. Homoserine O-succinyltransferase (HSST), EC 2.3.1.46
   L-Homoserine + Succinyl-CoA => CoA + O-Succinyl-L-homoserine  (cytosol)
   Genes: metA [b4013]

2. O-succinylhomoserine lyase (L-cysteine) (SHSL1), EC 2.5.1.48
   L-Cysteine + O-Succinyl-L-homoserine => L-Cystathionine + H+ + Succinate  (cytosol)
   Genes: metB [b3939]

3. Cystathionine b-lyase (CYSTL), EC 4.4.1.8
   L-Cystathionine + H2O => L-Homocysteine + Ammonium + Pyruvate  (cytosol)
   Genes: malY [b1622] or metC [b3008]

4. Homocysteine S-methyltransferase (HCYSMT), EC 2.1.1, 2.1.1.10
   S-Adenosyl-L-methionine + L-Homocysteine => S-Adenosyl-L-homocysteine + H+ + L-Methionine  (cytosol)
   Genes: mmuM [b0261]

5. S-adenosylhomocysteine nucleosidase (AHCYSNS), EC 3.2.2.9
   S-Adenosyl-L-homocysteine + H2O => Adenine + S-Ribosyl-L-homocysteine  (cytosol)
   Genes: mtn [b0159]

6. S-ribosylhomocysteine cleavage enzyme (RHCCE), EC 4.4.1.21
   S-Ribosyl-L-homocysteine => 4,5-dihydroxy-2,3-pentanedione + L-Homocysteine  (cytosol)
   Genes: luxS [b2687]

7. 4,5-dihydroxy-2,3-pentanedione cyclization (spontaneous) (DHPTDCs2)
   4,5-dihydroxy-2,3-pentanedione => (2R,4S)-2-methyl-2,4-dihydroxydihydrofuran-3-one  (cytosol)
   Genes: none (spontaneous)

8. (2R,4S)-2-methyl-2,3,3,4-tetrahydroxytetrahydrofuran synthesis (spontaneous) (MTHTHFSs)
   H2O + (2R,4S)-2-methyl-2,4-dihydroxydihydrofuran-3-one => (2R,4S)-2-methyl-2,3,3,4-tetrahydroxytetrahydrofuran  (cytosol)
   Genes: none (spontaneous)

9. Homocysteine Methyltransferase (HCYSMT2), EC 2.1.1.10
   L-Homocysteine + S-Methyl-L-methionine => H+ + 2 L-Methionine  (cytosol)
   Genes: mmuM [b0261]

10. Methionine adenosyltransferase (METAT), EC 2.5.1.6
   ATP C10H12N5O13P3 + H2O + L-Methionine => S-Adenosyl-L-methionine + Phosphate + Diphosphate  (cytosol)
   Genes: metK [b2942]

11. Methionine synthase (METS), EC 2.1.1.13
   5-Methyltetrahydrofolate + L-Homocysteine => H+ + L-Methionine + 5,6,7,8-Tetrahydrofolate  (cytosol)
   Genes: metE [b3829] or metH [b4019]

12. L-methionine-S-oxide reductase (METSOXR1), EC 1.8.4.13, 1.8.4.14
   L-Methionine Sulfoxide + Reduced thioredoxin => H2O + L-Methionine + Oxidized thioredoxin  (cytosol)
   Genes: (trxC [b2582] and bisC [b3551]) or (trxC [b2582] and msrA [b4219]) or (bisC [b3551] and trxA [b3781]) or (trxA [b3781] and msrA [b4219])

Genes: mtn, malY, metC, mmuM, metA, metK, metE, metH, trxC, bisC, msrA, trxA, metB, luxS